Fructose and mannose metabolism in Streptococcus mutans ST6
Subsystem of AGORA2 Streptococcus mutans ST6, a genome-scale metabolic model of Streptococcus mutans ST6, version 2.01. It holds 13 reactions and 19 genes.

1. Fructose-2, 6-Bisphosphate 2-Phosphatase (FBP26), EC 3.1.3.46
   beta-D-fructofuranose 2,6-bisphosphate(4-) + H2O -> D-Fructose 6-phosphate + phosphate  (cytosol)
   Genes: SMU85_RS03790
   KEGG R02731; MetaNetX MNXR99466

2. mannitol-1-phosphate 5-dehydrogenase (M1PD), EC 1.1.1.17
   D-Mannitol 1-phosphate + NAD+ <-> D-Fructose 6-phosphate + H+ + NADH  (cytosol)
   Genes: (SMU85_RS07070 or WP_002297719.1) or (WP_002297719.1 or SMU85_RS07070)
   MetaNetX MNXR83262

3. Mannose-6-Phosphate Isomerase (MAN6PI), EC 5.3.1.8
   D-Mannose 6-phosphate <-> D-Fructose 6-phosphate  (cytosol)
   Genes: SMU85_RS01420 or WP_002268411.1
   KEGG R01819; MetaNetX MNXR101382

4. sorbitol-6-phosphate dehydrogenase (SBTPD), EC 1.1.1.140
   NAD+ + D-Sorbitol 6-phosphate <-> D-Fructose 6-phosphate + H+ + NADH  (cytosol)
   Genes: (SMU85_RS00700 or I6L88_RS07475 [WP_002265311.1]) or (SMU85_RS00700 or I6L88_RS07475 [WP_002265311.1])
   MetaNetX MNXR84172

5. Fucokinase (FK), EC 2.7.1.52
   ATP + L-fucose -> ADP + L-Fucose 1-phosphate + H+  (cytosol)
   Genes: SMU85_RS06975 or pfkB [WP_002262019.1]
   MetaNetX MNXR99595

6. Hexokinase (D-Mannose:ATP) (HEX4), EC 2.7.1.1, 2.7.1.7
   ATP + D-Mannose -> ADP + H+ + D-Mannose 6-phosphate  (cytosol)
   Rhea 11031; KEGG R01326; MetaNetX MNXR95795

7. D-Sorbitol Dehydrogenase (D-Fructose Producing) (SBTD_D2), EC 1.1.1.14, 1.1.1.15
   NAD+ + D-glucitol -> D-Fructose + H+ + NADH  (cytosol)
   KEGG R00875; MetaNetX MNXR104283

8. Hexokinase (D-Fructose:ATP) (HEX7), EC 2.7.1.1, 2.7.1.4
   ATP + D-Fructose -> ADP + D-Fructose 6-phosphate + H+  (cytosol)
   Genes: WP_002267139.1 or SMU85_RS01415
   KEGG R00867; MetaNetX MNXR100614

9. Ketohexokinase (KHK), EC 2.7.1.3
   ATP + D-Fructose -> ADP + D-Fructose 1-phosphate + H+  (cytosol)
   Genes: SMU85_RS07320
   Rhea 18148; KEGG R00866; MetaNetX MNXR100936

10. D-Fructose 1-Phosphate D-Glyceraldehyde-3-Phosphate-Lyase (FBA2), EC 4.1.2.13
   D-Fructose 1-phosphate <-> Dihydroxyacetone phosphate + D-Glyceraldehyde  (cytosol)
   Genes: SMU85_RS06600
   Rhea 30854; KEGG R02568; MetaNetX MNXR99460

11. Triokinase (TRIOK), EC 2.7.1.28
   ATP + D-Glyceraldehyde -> ADP + Glyceraldehyde 3-phosphate + H+  (cytosol)
   Genes: WP_002265584.1 or SMU85_RS01290
   KEGG R01059; MetaNetX MNXR104940

12. xylose isomerase (XYLI2), EC 5.3.1.5
   D-glucose <-> D-Fructose  (cytosol)
   Genes: WP_002298644.1 or SMU85_RS00705
   MetaNetX MNXR93649

13. salicylaldehyde:NAD+ oxidoreductase (SCALDOR)
   H2O + NAD+ + Salicylaldehyde <-> 2 H+ + NADH + Salicylic acid, o-Hydroxybenzoic acid  (cytosol)
   Genes: SMU85_RS04430 or I6L88_RS04405 [WP_002263802.1]

Genes: SMU85_RS06600, SMU85_RS03790, SMU85_RS06975, pfkB, WP_002267139.1, SMU85_RS01415, SMU85_RS07320, SMU85_RS07070, WP_002297719.1, SMU85_RS01420, WP_002268411.1, SMU85_RS00700, I6L88_RS07475, SMU85_RS04430, I6L88_RS04405, WP_002265584.1, SMU85_RS01290, WP_002298644.1, SMU85_RS00705